Porphyrin metabolism - Sphingopyxis sp. BSN-002
KEGG pathway spbs00860
Organism: Sphingopyxis sp. BSN-002 (Prokaryotes > Bacteria > Alphaproteobacteria > Sphingopyxis)
The steps and any description are KEGG's general ones. This genome's genes are matched to them by orthology.
Class: Metabolism > Metabolism of cofactors and vitamins

[Heme biosynthesis, plants and bacteria, glutamate => heme (module M00121, partly present)]
1. L-Glutamate => L-Glutamyl-tRNA(Glu). tRNA(Glu) + L-Glutamate + ATP <=> L-Glutamyl-tRNA(Glu) + Diphosphate + AMP (R05578, EC 6.1.1.17). Catalysed by glutamyl-tRNA synthetase: gltX (L7H23_02795), gltX (L7H23_10280).
2. L-Glutamyl-tRNA(Glu) => (S)-4-Amino-5-oxopentanoate. Reaction R04109. No gene is listed for this step.
3. (S)-4-Amino-5-oxopentanoate => 5-Aminolevulinate. 5-Aminolevulinate <=> (S)-4-Amino-5-oxopentanoate (R02272, EC 5.4.3.8). Catalysed by glutamate-1-semialdehyde 2,1-aminomutase: L7H23_03080, L7H23_03330.
4. 5-Aminolevulinate => Porphobilinogen. 2 5-Aminolevulinate <=> Porphobilinogen + 2 H2O (R00036, EC 4.2.1.24). Catalysed by porphobilinogen synthase: hemB (L7H23_13165).
5. Porphobilinogen => Hydroxymethylbilane. 4 Porphobilinogen + H2O <=> Hydroxymethylbilane + 4 Ammonia (R00084, EC 2.5.1.61). Catalysed by hydroxymethylbilane synthase: hemC (L7H23_10805).
6. Hydroxymethylbilane => Uroporphyrinogen III. Hydroxymethylbilane <=> Uroporphyrinogen III + H2O (R03165, EC 4.2.1.75). Catalysed by uroporphyrinogen-III synthase: L7H23_10810.
7. Uroporphyrinogen III => Coproporphyrinogen III. Uroporphyrinogen III <=> Coproporphyrinogen III + 4 CO2 (R03197, EC 4.1.1.37). Catalysed by uroporphyrinogen decarboxylase: hemE (L7H23_10645).
8. Coproporphyrinogen III => Protoporphyrinogen IX. Coproporphyrinogen III + Oxygen <=> Protoporphyrinogen IX + 2 CO2 + 2 H2O (R03220, EC 1.3.3.3). Catalysed by coproporphyrinogen III oxidase: hemF (L7H23_00595). Alternatively: Coproporphyrinogen III + 2 S-Adenosyl-L-methionine <=> Protoporphyrinogen IX + 2 CO2 + 2 L-Methionine + 2 5'-Deoxyadenosine (R06895, EC 1.3.98.3). Catalysed by oxygen-independent coproporphyrinogen III oxidase: hemN (L7H23_05290).
9. Protoporphyrinogen IX => Protoporphyrin. Protoporphyrinogen IX + 3 Acceptor <=> Protoporphyrin + 3 Reduced acceptor (R12605, EC 1.3.99.-). Catalysed by protoporphyrinogen IX oxidase: L7H23_10650.
10. Protoporphyrin => Heme. Protoporphyrin + Fe2+ <=> Heme + 2 H+ (R00310, EC 4.98.1.1). Catalysed by protoporphyrin/coproporphyrin ferrochelatase: hemH (L7H23_08575), hemH (L7H23_11030).

[Siroheme biosynthesis, glutamyl-tRNA => siroheme (module M00846, partly present)]
1. L-Glutamyl-tRNA(Glu) => (S)-4-Amino-5-oxopentanoate. Reaction R04109. No gene is listed for this step.
2. (S)-4-Amino-5-oxopentanoate => 5-Aminolevulinate. Reaction R02272 (L7H23_03080, L7H23_03330), as in step 3 of module M00121.
3. 5-Aminolevulinate => Porphobilinogen. Reaction R00036 (hemB), as in step 4 of module M00121.
4. Porphobilinogen => Hydroxymethylbilane. Reaction R00084 (hemC), as in step 5 of module M00121.
5. Hydroxymethylbilane => Uroporphyrinogen III. Reaction R03165 (L7H23_10810), as in step 6 of module M00121.
6. Uroporphyrinogen III => Precorrin 2. 2 S-Adenosyl-L-methionine + Uroporphyrinogen III <=> 2 S-Adenosyl-L-homocysteine + Precorrin 2 (R03194, EC 2.1.1.107). Catalysed by uroporphyrin-III C-methyltransferase / precorrin-2 dehydrogenase / sirohydrochlorin ferrochelatase: L7H23_14690; uroporphyrin-III C-methyltransferase: cobA (L7H23_03960).
7. Precorrin 2 => Sirohydrochlorin. Precorrin 2 + NAD+ <=> Sirohydrochlorin + NADH + H+ (R03947, EC 1.3.1.76). Catalysed by uroporphyrin-III C-methyltransferase / precorrin-2 dehydrogenase / sirohydrochlorin ferrochelatase: L7H23_14690.
8. Sirohydrochlorin => Siroheme. Siroheme + 2 H+ <=> Fe2+ + Sirohydrochlorin (R02864, EC 4.99.1.4). Catalysed by uroporphyrin-III C-methyltransferase / precorrin-2 dehydrogenase / sirohydrochlorin ferrochelatase: L7H23_14690.

[Further reactions]
Hydrogenobyrinate a,c diamide => Cob(II)yrinate a,c diamide. Hydrogenobyrinate a,c diamide + Cobalt ion + ATP + H2O <=> Cob(II)yrinate a,c diamide + Orthophosphate + ADP + H+ (R05227, EC 6.6.1.2). Catalysed by cobaltochelatase CobS: cobS (L7H23_05225); cobaltochelatase CobT: cobT (L7H23_05240).
Cob(II)yrinate a,c diamide => Adenosyl cobyrinate a,c diamide. 2 ATP + 2 Cob(II)yrinate a,c diamide + [Reduced NADPH---hemoprotein reductase] <=> 2 Triphosphate + 2 Adenosyl cobyrinate a,c diamide + [Oxidized NADPH---hemoprotein reductase] (R12184, EC 2.5.1.17). Catalysed by cob(I)alamin adenosyltransferase: L7H23_11785.
Coproporphyrin III => Fe-coproporphyrin III. Fe-coproporphyrin III + 2 H+ <=> Coproporphyrin III + Fe2+ (R11329, EC 4.99.1.9). Catalysed by protoporphyrin/coproporphyrin ferrochelatase: hemH.
Glycine => 5-Aminolevulinate. Succinyl-CoA + Glycine <=> 5-Aminolevulinate + CoA + CO2 (R00830, EC 2.3.1.37). Catalysed by 5-aminolevulinate synthase: hemA (L7H23_02520).
Cob(I)yrinate a,c diamide => Adenosyl cobyrinate a,c diamide. Cob(I)yrinate a,c diamide + ATP <=> Adenosyl cobyrinate a,c diamide + Triphosphate (R05220, EC 2.5.1.17). Catalysed by cob(I)alamin adenosyltransferase: L7H23_11785.
Uroporphyrinogen I => Coproporphyrinogen I. Uroporphyrinogen I <=> Coproporphyrinogen I + 4 CO2 (R04972, EC 4.1.1.37). Catalysed by uroporphyrinogen decarboxylase: hemE.
Fe2+ => Fe3+. Oxygen + 4 Fe2+ + 4 H+ <=> 4 Fe3+ + 2 H2O (R00078, EC 1.16.3.1). Catalysed by bacterioferritin: bfr (L7H23_14525).
Heme => Heme O. Heme + H2O + trans,trans-Farnesyl diphosphate <=> Heme O + Diphosphate (R07411, EC 2.5.1.141). Catalysed by heme o synthase: L7H23_17110.
Heme O => Heme A. Heme O + H2O + 2 Acceptor <=> Heme A + 2 Reduced acceptor (R07412, EC 1.17.99.9). Catalysed by heme a synthase: L7H23_07585.
Cob(I)alamin => Cobamide coenzyme. ATP + Cob(I)alamin <=> Triphosphate + Cobamide coenzyme (R01492, EC 2.5.1.17). Catalysed by cob(I)alamin adenosyltransferase: L7H23_11785.
Cobinamide => Adenosyl cobinamide. ATP + Cobinamide <=> Triphosphate + Adenosyl cobinamide (R07268, EC 2.5.1.17). Catalysed by cob(I)alamin adenosyltransferase: L7H23_11785.
